MEint3864 (joshamilton/Hamilton_acI_2017): Propanoate metabolism
Organism: an organism or community that the file does not name
3 reactions and 4 genes.
The model file names no subsystems; reactions are grouped by the subsystem or pathway that their identifiers have in BiGG, VMH, KEGG or MetaCyc, so a group may be only a fragment of its pathway.

- Methylisocitrate <-> Pyruvate + Succinate in the cytosol. (2S,3R)-3-Hydroxybutane-1,2,3-tricarboxylate pyruvate-lyase (EC 4.1.3.30), encoded by MEint3864_CDS_837.
- Oxaloacetate + Propionyl-CoA -> 2-Methylcitrate in the cytosol. 2-Methylcitrate oxaloacetate-lyase (EC 2.3.3.5, 4.1.3.31), encoded by MEint3864_CDS_836.
- 2-Methylcitrate <-> cis-2-Methylaconitate in the cytosol. 2-Hydroxybutane-1,2,3-tricarboxylate hydro-lyase (EC 4.2.1.79), encoded by MEint3864_CDS_1138 or MEint3864_CDS_835.